SRR9275369.asm1 (Gibbons-Lab/2021_microbiome_course_data): Redox Metabolism
Organism: an organism or community that the file does not name
4 reactions and 2 genes.
The model file names no subsystems; reactions are grouped by the subsystem or pathway that their identifiers have in BiGG, VMH, KEGG or MetaCyc, so a group may be only a fragment of its pathway.

1. CMCBTFL
   Carboxymycobactin T (R=8 carbon, final carbon is carboxyl group) [cytosol] + Iron (Fe3+) [extracellular space] → Iron(III) chelated carboxymycobactin T (R=8 carbon, final carbon is carboxyl group) [cytosol]
   Genes: k141_0_129

2. CMCBTFU
   Iron(III) chelated carboxymycobactin T (R=8 carbon, final carbon is carboxyl group) → Carboxymycobactin T (R=8 carbon, final carbon is carboxyl group) + Iron (Fe3+) + H+  (cytosol)
   Genes: k141_0_129

3. Formyl coa hydrolase, EC 3.1.2.10
   Formyl-CoA(4-) + H2O → CoA + Formate + H+  (cytosol)
   Genes: k141_51_148

4. FORMCOAL
   ATP + CoA + Formate ⇌ AMP + Formyl-CoA(4-) + Diphosphate  (cytosol)

Genes: k141_0_129, k141_51_148